blankName (QuantitativeBiology/ai-hackathon-humangem): Tryptophan metabolism
Organism: Homo sapiens
17 reactions and 21 genes.

reaction | equation | compartment | EC | gene rule | PMID
(S)-3-hydroxybutanoyl-CoA hydro-lyase | crotonyl-CoA + H2O → (S)-3-hydroxybutyryl-CoA | mitochondria | 4.2.1.17 | ECHS1 | 1735445, 8012501, 8188243, 13295248
(S)-3-Hydroxybutanoyl-CoA:NAD+ oxidoreductase | (S)-3-hydroxybutyryl-CoA + NAD+ → acetoacetyl-CoA + H+ + NADH | mitochondria | 1.1.1.35, 1.1.1.211 | HSD17B10 and HADHA and HADH | 10231530, 10329704, 1651711, 1735445, 6773478, 7150615, 8188243, 8687463, 9553139, 8687463, 10231530
acetyl-CoA:acetyl-CoA C-acetyltransferase | acetoacetyl-CoA + CoA ⇌ 2 acetyl-CoA | mitochondria | 2.3.1.9 | ACAT1 | 10064897, 10806397, 1121274, 11330060, 15733928, 1679347, 16927236, 17236799, 1735445, 1979337, 3194209, 6131897, 6378901, 7911016, 8241273, 3709573
MAR04250 | 2-amino-3-carboxymuconate semialdehyde → H+ + H2O + quinolinate | cytosol | - | - | -
MAR08091 | 3-hydroxy-L-kynurenine + H+ → 3-hydroxykynurenamine + CO2 | cytosol | 4.1.1.28 | DDC | -
3-Hydroxykynurenamine:oxygen oxidoreductase(deaminating)(flavin-containing) | 3-hydroxykynurenamine + O2 → 4,8-dihydroxyquinoline + H+ + H2O2 + NH3 | cytosol | 1.4.3.4 | MAOB or MAOA | -
Indole-3-acetaldehyde:NAD+ oxidoreductase | H2O + indole-3-acetaldehyde + NAD+ → 2 H+ + indoleacetate + NADH | mitochondria | 1.2.1.4, 1.2.1.5 | ALDH2 or ALDH1B1 or ALDH7A1 | -
MAR08566 | H+ + melatonin + NADPH + O2 → 6-hydroxymelatonin + H2O + NADP+ | cytosol | 1.14.14.1 | CYP1B1 or CYP1A1 or CYP1A2 or CYP2C19 | -
MAR03119 | H2O + melatonin ⇌ 6-hydroxymelatonin + 2 H+ | cytosol | 3.4.21.59 | - | 12044950
Kynurenine-Oxoglutarate Transaminase | AKG + kynurenine → glutamate + H2O + 4-hydroxy-2-quinolinecarboxylic acid | mitochondria | 2.6.1.7 | AADAT or KYAT3 | 10756023
Kynurenine-Oxoglutarate Transaminase | AKG + 3-hydroxy-L-kynurenine ⇌ glutamate + H2O + xanthurenate | mitochondria | 2.6.1.7 | AADAT | 10559215, 8908429
Alcohol Dehydrogenase | NADP+ + 5-hydroxytryptophol ⇌ H+ + NADPH + 5-hydroxyindoleacetaldehyde | mitochondria | 1.1.1.1 | ADHFE1 | 10336614
5-Hydroxyindoleacetaldehyde:NAD+ Oxidoreductase, Mitochondrial | H2O + NAD+ + 5-hydroxyindoleacetaldehyde → 2 H+ + NADH + 5-hydroxyindoleacetate | mitochondria | 1.5.1.12 | ALDH2 or ALDH1B1 | 11306106
MAR03120 | 4 H+ + 3 melatonin + 4 O2- → 3 formyl-N-acetyl-5-methoxykynurenamine + 2 H2O | cytosol | 2.5.1.18 | - | 12044950
Glutathione Transferase | GSH + 3-hydroxykynurenine-O-beta-D-glucoside ⇌ H2O + glutathionyl-3-hydroxykynurenine glucoside | mitochondria | 2.5.1.18 | MGST1 or GSTZ1 or GSTK1 | 10409626
MAR03168 | H2O + melatonin ⇌ H+ + melatonin radical | cytosol | 3.4.15.1 | - | 12044950
MAR03255 | melatonin radical → cyclic-3-hydroxymelatonin + H+ | cytosol | - | - | 12044950